One subsystem of blankName (saracardoso/Metabolic_Models), a genome-scale metabolic model of Homo sapiens: 67 reactions and 17 genes.

- AMP + butyryl-CoA + PPi <-> ATP + butyrate + CoA in the cytosol. MAR00156 (EC 6.2.1.2), encoded by ACSM3 or ACSM2B or ACSM1 or ACSM5 or ACSM2A or ACSM4.
- AMP + pentanoyl-CoA + PPi <-> ATP + CoA + valeric acid in the cytosol. MAR00165 (EC 6.2.1.2), encoded by ACSM3 or ACSM2B or ACSM1 or ACSM5 or ACSM2A or ACSM4.
- AMP + hexanoyl-CoA + PPi <-> ATP + CoA + hexanoic acid in the cytosol. MAR00168 (EC 6.2.1.2), encoded by ACSM3 or ACSM2B or ACSM1 or ACSM5 or ACSM2A or ACSM4.
- AMP + heptanoyl-CoA + PPi -> ATP + CoA + heptylic acid in the cytosol. MAR00171 (EC 6.2.1.2), encoded by ACSM3 or ACSM2B or ACSM1 or ACSM5 or ACSM2A or ACSM4. Closed in the default model.
- AMP + octanoyl-CoA + PPi <-> ATP + CoA + octanoic acid in the cytosol. MAR00174 (EC 6.2.1.2), encoded by ACSM3 or ACSM2B or ACSM1 or ACSM5 or ACSM2A or ACSM4.
- AMP + nonanoyl-CoA + PPi -> ATP + CoA + nonanoic acid in the cytosol. MAR00177 (EC 6.2.1.2), encoded by ACSM3 or ACSM2B or ACSM1 or ACSM5 or ACSM2A or ACSM4. Closed in the default model.
- AMP + decanoyl-CoA + PPi <-> ATP + CoA + decanoic acid in the cytosol. MAR00180 (EC 6.2.1.2), encoded by ACSM3 or ACSM2B or ACSM1 or ACSM5 or ACSM2A or ACSM4.
- AMP + PPi + undecanoyl-CoA -> ATP + CoA + undecylic acid in the cytosol. MAR00184 (EC 6.2.1.2), encoded by ACSM3 or ACSM2B or ACSM1 or ACSM5 or ACSM2A or ACSM4. Closed in the default model.
- AMP + lauroyl-CoA + PPi <-> ATP + CoA + lauric acid in the cytosol. MAR00188 (EC 6.2.1.3), encoded by ACSL4 or ACSBG1 or ACSL3 or ACSBG2 or SLC27A2 or ACSL1 or ACSL6 or ACSL5 or MEIKIN.
- AMP + PPi + tridecanoyl-CoA <-> ATP + CoA + tridecylic acid in the cytosol. MAR00192 (EC 6.2.1.3), encoded by ACSL4 or ACSBG1 or ACSL3 or ACSBG2 or SLC27A2 or ACSL1 or ACSL6 or ACSL5 or MEIKIN.
- AMP + myristoyl-CoA + PPi -> ATP + CoA + myristic acid in the cytosol. MAR00196 (EC 6.2.1.3), encoded by ACSL4 or ACSBG1 or ACSL3 or ACSBG2 or SLC27A2 or ACSL1 or ACSL6 or ACSL5 or MEIKIN. Closed in the default model.
- (9E)-tetradecenoic acid + ATP + CoA -> (9E)-tetradecenoyl-CoA + AMP + PPi in the cytosol. MAR00200 (EC 6.2.1.3), encoded by ACSL4 or ACSBG1 or ACSL3 or ACSBG2 or SLC27A2 or ACSL1 or ACSL6 or ACSL5 or MEIKIN. Closed in the default model.
- (7Z)-tetradecenoic acid + ATP + CoA <-> (7Z)-tetradecenoyl-CoA + AMP + PPi in the cytosol. MAR00204 (EC 6.2.1.3), encoded by ACSL4 or ACSBG1 or ACSL3 or ACSBG2 or SLC27A2 or ACSL1 or ACSL6 or ACSL5 or MEIKIN.
- 5-tetradecenoyl-CoA + AMP + PPi -> ATP + CoA + physeteric acid in the cytosol. MAR00209 (EC 6.2.1.3), encoded by ACSL4 or ACSBG1 or ACSL3 or ACSBG2 or SLC27A2 or ACSL1 or ACSL6 or ACSL5 or MEIKIN. Closed in the default model.
- AMP + pentadecanoyl-CoA + PPi <-> ATP + CoA + pentadecylic acid in the cytosol. MAR00213 (EC 6.2.1.3), encoded by ACSL4 or ACSBG1 or ACSL3 or ACSBG2 or SLC27A2 or ACSL1 or ACSL6 or ACSL5 or MEIKIN.
- AMP + palmitoyl-CoA + PPi -> ATP + CoA + palmitate in the cytosol. MAR00217 (EC 6.2.1.3), encoded by ACSL4 or ACSBG1 or ACSL3 or ACSBG2 or SLC27A2 or ACSL1 or ACSL6 or ACSL5 or MEIKIN. PMID 8584017, 10548543, 17379924, 17681178, 10548543. Closed in the default model.
- AMP + palmitoleoyl-CoA + PPi -> ATP + CoA + palmitolate in the cytosol. MAR00226 (EC 6.2.1.3), encoded by ACSL4 or ACSBG1 or ACSL3 or ACSBG2 or SLC27A2 or ACSL1 or ACSL6 or ACSL5 or MEIKIN. PMID 8584017, 9784915, 10479480. Closed in the default model.
- 7-hexadecenoyl-CoA + AMP + PPi -> 7-palmitoleic acid + ATP + CoA in the cytosol. MAR00233 (EC 6.2.1.3), encoded by ACSL4 or ACSBG1 or ACSL3 or ACSBG2 or SLC27A2 or ACSL1 or ACSL6 or ACSL5 or MEIKIN. Closed in the default model.
- AMP + heptadecanoyl-CoA + PPi <-> ATP + CoA + margaric acid in the cytosol. MAR00237 (EC 6.2.1.3), encoded by ACSL4 or ACSBG1 or ACSL3 or ACSBG2 or SLC27A2 or ACSL1 or ACSL6 or ACSL5 or MEIKIN.
- (10Z)-heptadecenoic acid + ATP + CoA <-> (10Z)-heptadecenoyl-CoA + AMP + PPi in the cytosol. MAR00241 (EC 6.2.1.3), encoded by ACSL4 or ACSBG1 or ACSL3 or ACSBG2 or SLC27A2 or ACSL1 or ACSL6 or ACSL5 or MEIKIN.
- 9-heptadecenoyl-CoA + AMP + PPi <-> 9-heptadecylenic acid + ATP + CoA in the cytosol. MAR00245 (EC 6.2.1.3), encoded by ACSL4 or ACSBG1 or ACSL3 or ACSBG2 or SLC27A2 or ACSL1 or ACSL6 or ACSL5 or MEIKIN.
- AMP + PPi + stearoyl-CoA <-> ATP + CoA + stearate in the cytosol. MAR00249 (EC 6.2.1.3), encoded by ACSL4 or ACSBG1 or ACOT2 or ACSL3 or ACSBG2 or SLC27A2 or ACSL1 or ACSL6 or ACOT4 or ACSL5 or MEIKIN. PMID 8584017.
- (13Z)-octadecenoic acid + ATP + CoA -> (13Z)-octadecenoyl-CoA + AMP + PPi in the cytosol. MAR00255 (EC 6.2.1.3), encoded by ACSL4 or ACSBG1 or ACSL3 or ACSBG2 or SLC27A2 or ACSL1 or ACSL6 or ACSL5 or MEIKIN. Closed in the default model.
- (13Z)-octadecenoyl-CoA + AMP + PPi -> (7Z)-octadecenoic acid + ATP + CoA in the cytosol. MAR00271 (EC 6.2.1.3), encoded by ACSL4 or ACSBG1 or ACSL3 or ACSBG2 or SLC27A2 or ACSL1 or ACSL6 or ACSL5 or MEIKIN. Closed in the default model.
- AMP + cis-vaccenoyl-CoA + PPi <-> ATP + cis-vaccenic acid + CoA in the cytosol. MAR00259 (EC 6.2.1.3), encoded by ACSL4 or ACSBG1 or ACSL3 or ACSBG2 or SLC27A2 or ACSL1 or ACSL6 or ACSL5 or MEIKIN.
- ATP + CoA + oleate -> AMP + oleoyl-CoA + PPi in the cytosol. MAR00263 (EC 6.2.1.3), encoded by ACSL4 or ACSBG1 or ACSL3 or ACSBG2 or SLC27A2 or ACSL1 or ACSL6 or ACSL5 or MEIKIN. PMID 8584017. Closed in the default model.
- (9E)-octadecenoyl-CoA + AMP + PPi <-> ATP + CoA + elaidate in the cytosol. MAR00267 (EC 6.2.1.3), encoded by ACSL4 or ACSBG1 or ACSL3 or ACSBG2 or SLC27A2 or ACSL1 or ACSL6 or ACSL5 or MEIKIN.
- (6Z,9Z)-octadecadienoic acid + ATP + CoA <-> (6Z,9Z)-octadecadienoyl-CoA + AMP + PPi in the cytosol. MAR00275 (EC 6.2.1.3), encoded by ACSL4 or ACSBG1 or ACSL3 or ACSBG2 or SLC27A2 or ACSL1 or ACSL6 or ACSL5 or MEIKIN.
- AMP + nonadecanoyl-CoA + PPi <-> ATP + CoA + nonadecylic acid in the cytosol. MAR00279 (EC 6.2.1.3), encoded by ACSL4 or ACSBG1 or ACSL3 or ACSBG2 or SLC27A2 or ACSL1 or ACSL6 or ACSL5 or MEIKIN.
- AMP + eicosanoyl-CoA + PPi -> ATP + CoA + eicosanoate in the cytosol. MAR00283 (EC 6.2.1.3), encoded by ACSL4 or ACSBG1 or ACSL3 or ACSBG2 or SLC27A2 or ACSL1 or ACSL6 or ACSL5 or MEIKIN. Closed in the default model.
- (13Z)-eicosenoic acid + ATP + CoA <-> (13Z)-eicosenoyl-CoA + AMP + PPi in the cytosol. MAR00289 (EC 6.2.1.3), encoded by ACSL4 or ACSBG1 or ACSL3 or ACSBG2 or SLC27A2 or ACSL1 or ACSL6 or ACSL5 or MEIKIN.
- (11Z)-eicosenoyl-CoA + AMP + PPi <-> ATP + cis-gondoic acid + CoA in the cytosol. MAR00293 (EC 6.2.1.3), encoded by ACSL4 or ACSBG1 or ACSL3 or ACSBG2 or SLC27A2 or ACSL1 or ACSL6 or ACSL5 or MEIKIN.
- 9-eicosenoic acid + ATP + CoA <-> 9-eicosenoyl-CoA + AMP + PPi in the cytosol. MAR00297 (EC 6.2.1.3), encoded by ACSL4 or ACSBG1 or ACSL3 or ACSBG2 or SLC27A2 or ACSL1 or ACSL6 or ACSL5 or MEIKIN.
- (8Z,11Z)-eicosadienoyl-CoA + AMP + PPi <-> 8,11-eicosadienoic acid + ATP + CoA in the cytosol. MAR00301 (EC 6.2.1.3), encoded by ACSL4 or ACSBG1 or ACSL3 or ACSBG2 or SLC27A2 or ACSL1 or ACSL6 or ACSL5 or MEIKIN.
- (5Z,8Z,11Z)-eicosatrienoyl-CoA + AMP + PPi <-> ATP + CoA + mead acid in the cytosol. MAR00305 (EC 6.2.1.3), encoded by ACSL4 or ACSBG1 or ACSL3 or ACSBG2 or SLC27A2 or ACSL1 or ACSL6 or ACSL5 or MEIKIN.
- AMP + heneicosanoyl-CoA + PPi <-> ATP + CoA + henicosanoic acid in the cytosol. MAR00309 (EC 6.2.1.3), encoded by ACSL4 or ACSBG1 or ACSL3 or ACSBG2 or SLC27A2 or ACSL1 or ACSL6 or ACSL5 or MEIKIN.
- AMP + docosanoyl-CoA + PPi <-> ATP + behenic acid + CoA in the cytosol. MAR00313 (EC 6.2.1.3), encoded by ACSL4 or ACSBG1 or ACSL3 or ACSBG2 or SLC27A2 or ACSL1 or ACSL6 or ACSL5 or MEIKIN.
- (13Z)-docosenoyl-CoA + AMP + PPi <-> ATP + cis-erucic acid + CoA in the cytosol. MAR00319 (EC 6.2.1.3), encoded by ACSL4 or ACSBG1 or ACSL3 or ACSBG2 or SLC27A2 or ACSL1 or ACSL6 or ACSL5 or MEIKIN.
- (11Z)-docosenoyl-CoA + AMP + PPi <-> ATP + cis-cetoleic acid + CoA in the cytosol. MAR00323 (EC 6.2.1.3), encoded by ACSL4 or ACSBG1 or ACSL3 or ACSBG2 or SLC27A2 or ACSL1 or ACSL6 or ACSL5 or MEIKIN.
- AMP + PPi + tricosanoyl-CoA <-> ATP + CoA + tricosanoic acid in the cytosol. MAR00327 (EC 6.2.1.3), encoded by ACSL4 or ACSBG1 or ACSL3 or ACSBG2 or SLC27A2 or ACSL1 or ACSL6 or ACSL5 or MEIKIN.
- AMP + PPi + tetracosanoyl-CoA -> ATP + CoA + lignocerate in the cytosol. MAR00331 (EC 6.2.1.3), encoded by ACSL4 or ACSBG1 or ACSL3 or ACSBG2 or SLC27A2 or ACSL1 or ACSL6 or ACSL5 or MEIKIN. Closed in the default model.
- (15Z)-tetracosenoyl-CoA + AMP + PPi <-> ATP + CoA + nervonic acid in the cytosol. MAR00337 (EC 6.2.1.3), encoded by ACSL4 or ACSBG1 or ACSL3 or ACSBG2 or SLC27A2 or ACSL1 or ACSL6 or ACSL5 or MEIKIN.
- AMP + hexacosanoyl-CoA + PPi <-> ATP + cerotic acid + CoA in the cytosol. MAR00341 (EC 6.2.1.3), encoded by ACSL4 or ACSBG1 or ACSL3 or ACSBG2 or SLC27A2 or ACSL1 or ACSL6 or ACSL5 or MEIKIN.
- AMP + hexacosenoyl-CoA + PPi <-> ATP + CoA + ximenic acid in the cytosol. MAR00345 (EC 6.2.1.3), encoded by ACSL4 or ACSBG1 or ACSL3 or ACSBG2 or SLC27A2 or ACSL1 or ACSL6 or ACSL5 or MEIKIN.
- AMP + linolenoyl-CoA + PPi <-> ATP + CoA + linolenate in the cytosol. MAR00349 (EC 6.2.1.3), encoded by ACSL4 or ACSBG1 or ACSL3 or ACSBG2 or SLC27A2 or ACSL1 or ACSL6 or ACSL5 or MEIKIN.
- (6Z,9Z,12Z,15Z)-octadecatetraenoyl-CoA + AMP + PPi <-> ATP + CoA + stearidonic acid in the cytosol. MAR00353 (EC 6.2.1.3), encoded by ACSL4 or ACSBG1 or ACSL3 or ACSBG2 or SLC27A2 or ACSL1 or ACSL6 or ACSL5 or MEIKIN.
- (8Z,11Z,14Z,17Z)-eicosatetraenoyl-CoA + AMP + PPi <-> ATP + CoA + omega-3-arachidonic acid in the cytosol. MAR00357 (EC 6.2.1.3), encoded by ACSL4 or ACSBG1 or ACSL3 or ACSBG2 or SLC27A2 or ACSL1 or ACSL6 or ACSL5 or MEIKIN.
- (5Z,8Z,11Z,14Z,17Z)-eicosapentaenoyl-CoA + AMP + PPi <-> ATP + CoA + EPA in the cytosol. MAR00361 (EC 6.2.1.3), encoded by ACSL4 or ACSBG1 or ACSL3 or ACSBG2 or SLC27A2 or ACSL1 or ACSL6 or ACSL5 or MEIKIN. PMID 10479480, 9784915, 10479480, 9784915.
- (7Z,10Z,13Z,16Z,19Z)-docosapentaenoyl-CoA + AMP + PPi <-> ATP + CoA + DPA in the cytosol. MAR00365 (EC 6.2.1.3), encoded by ACSL4 or ACSBG1 or ACSL3 or ACSBG2 or SLC27A2 or ACSL1 or ACSL6 or ACSL5 or MEIKIN.
- (9Z,12Z,15Z,18Z,21Z)-TPA + ATP + CoA <-> (9Z,12Z,15Z,18Z,21Z)-tetracosapentaenoyl-CoA + AMP + PPi in the cytosol. MAR00369 (EC 6.2.1.3), encoded by ACSL4 or ACSBG1 or ACSL3 or ACSBG2 or SLC27A2 or ACSL1 or ACSL6 or ACSL5 or MEIKIN.
- (6Z,9Z,12Z,15Z,18Z,21Z)-THA + ATP + CoA <-> (6Z,9Z,12Z,15Z,18Z,21Z)-tetracosahexaenoyl-CoA + AMP + PPi in the cytosol. MAR00373 (EC 6.2.1.3), encoded by ACSL4 or ACSBG1 or ACSL3 or ACSBG2 or SLC27A2 or ACSL1 or ACSL6 or ACSL5 or MEIKIN. PMID 9784915, 9784915.
- (4Z,7Z,10Z,13Z,16Z,19Z)-docosahexaenoyl-CoA + AMP + PPi <-> ATP + CoA + DHA in the cytosol. MAR00377 (EC 6.2.1.3), encoded by ACSL4 or ACSBG1 or ACSL3 or ACSBG2 or SLC27A2 or ACSL1 or ACSL6 or ACSL5 or MEIKIN.
- (11Z,14Z,17Z)-eicosatrienoic acid + ATP + CoA <-> (11Z,14Z,17Z)-eicosatrienoyl-CoA + AMP + PPi in the cytosol. MAR00381 (EC 6.2.1.3), encoded by ACSL4 or ACSBG1 or ACSL3 or ACSBG2 or SLC27A2 or ACSL1 or ACSL6 or ACSL5 or MEIKIN.
- 13,16,19-docosatrienoic acid + ATP + CoA <-> 13,16,19-docosatrienoyl-CoA + AMP + PPi in the cytosol. MAR00385 (EC 6.2.1.3), encoded by ACSL4 or ACSBG1 or ACSL3 or ACSBG2 or SLC27A2 or ACSL1 or ACSL6 or ACSL5 or MEIKIN.
- 10,13,16,19-docosatetraenoic acid + ATP + CoA <-> 10,13,16,19-docosatetraenoyl-CoA + AMP + PPi in the cytosol. MAR00389 (EC 6.2.1.3), encoded by ACSL4 or ACSBG1 or ACSL3 or ACSBG2 or SLC27A2 or ACSL1 or ACSL6 or ACSL5 or MEIKIN.
- 12,15,18,21-tetracosatetraenoic acid + ATP + CoA <-> 12,15,18,21-tetracosatetraenoyl-CoA + AMP + PPi in the cytosol. MAR00393 (EC 6.2.1.3), encoded by ACSL4 or ACSBG1 or ACSL3 or ACSBG2 or SLC27A2 or ACSL1 or ACSL6 or ACSL5 or MEIKIN.
- AMP + linoleoyl-CoA + PPi <-> ATP + CoA + linoleate in the cytosol. MAR00397 (EC 6.2.1.3), encoded by ACSL4 or ACSBG1 or ACSL3 or ACSBG2 or SLC27A2 or ACSL1 or ACSL6 or ACSL5 or MEIKIN. PMID 8584017.
- AMP + gamma-linolenoyl-CoA + PPi <-> ATP + CoA + gamma-linolenate in the cytosol. MAR00401 (EC 6.2.1.3), encoded by ACSL4 or ACSBG1 or ACSL3 or ACSBG2 or SLC27A2 or ACSL1 or ACSL6 or ACSL5 or MEIKIN. PMID 8584017.
- AMP + dihomo-gamma-linolenoyl-CoA + PPi <-> ATP + CoA + dihomo-gamma-linolenate in the cytosol. MAR00405 (EC 6.2.1.3), encoded by ACSL4 or ACSBG1 or ACSL3 or ACSBG2 or SLC27A2 or ACSL1 or ACSL6 or ACSL5 or MEIKIN.
- AMP + arachidonyl-CoA + PPi -> arachidonate + ATP + CoA in the cytosol. MAR00409 (EC 6.2.1.3), encoded by ACSL4 or ACSBG1 or ACSL3 or ACSBG2 or SLC27A2 or ACSL1 or ACSL6 or ACSL5 or MEIKIN. PMID 8584017, 12525535, 11889465. Closed in the default model.
- (7Z,10Z,13Z,16Z)-docosatetraenoyl-CoA + AMP + PPi <-> adrenic acid + ATP + CoA in the cytosol. MAR00413 (EC 6.2.1.3), encoded by ACSL4 or ACSBG1 or ACSL3 or ACSBG2 or SLC27A2 or ACSL1 or ACSL6 or ACSL5 or MEIKIN.
- (9Z,12Z,15Z,18Z)-TTA + ATP + CoA <-> (9Z,12Z,15Z,18Z)-tetracosatetraenoyl-CoA + AMP + PPi in the cytosol. MAR00417 (EC 6.2.1.3), encoded by ACSL4 or ACSBG1 or ACSL3 or ACSBG2 or SLC27A2 or ACSL1 or ACSL6 or ACSL5 or MEIKIN.
- (6Z,9Z,12Z,15Z,18Z)-TPA + ATP + CoA <-> (6Z,9Z,12Z,15Z,18Z)-tetracosapentaenoyl-CoA + AMP + PPi in the cytosol. MAR00421 (EC 6.2.1.3), encoded by ACSL4 or ACSBG1 or ACSL3 or ACSBG2 or SLC27A2 or ACSL1 or ACSL6 or ACSL5 or MEIKIN. PMID 10479480, 9784915, 10479480, 9784915.
- (4Z,7Z,10Z,13Z,16Z)-DPA + ATP + CoA <-> (4Z,7Z,10Z,13Z,16Z)-docosapentaenoyl-CoA + AMP + PPi in the cytosol. MAR00425 (EC 6.2.1.3), encoded by ACSL4 or ACSBG1 or ACSL3 or ACSBG2 or SLC27A2 or ACSL1 or ACSL6 or ACSL5 or MEIKIN.
- (11Z,14Z)-eicosadienoic acid + ATP + CoA <-> (11Z,14Z)-eicosadienoyl-CoA + AMP + PPi in the cytosol. MAR00429 (EC 6.2.1.3), encoded by ACSL4 or ACSBG1 or ACSL3 or ACSBG2 or SLC27A2 or ACSL1 or ACSL6 or ACSL5 or MEIKIN.
- (13Z,16Z)-docosadienoic acid + ATP + CoA <-> (13Z,16Z)-docosadienoyl-CoA + AMP + PPi in the cytosol. MAR00433 (EC 6.2.1.3), encoded by ACSL4 or ACSBG1 or ACSL3 or ACSBG2 or SLC27A2 or ACSL1 or ACSL6 or ACSL5 or MEIKIN.
- 10,13,16-docosatrienoyl-CoA + AMP + PPi <-> 10,13,16-docosatriynoic acid + ATP + CoA in the cytosol. MAR00437 (EC 6.2.1.3), encoded by ACSL4 or ACSBG1 or ACSL3 or ACSBG2 or SLC27A2 or ACSL1 or ACSL6 or ACSL5 or MEIKIN.

Subsystem: Fatty acid activation (cytosolic)